dZTP biosynthesis in an organism or community that the file does not name
Subsystem of filtered-Reactions.tbl (DriesClose/Validation-PaRMMoSaHN), a genome-scale metabolic model of an organism or community that the file does not name. It holds 4 reactions and 2 genes.

1. ATP:GMP phosphotransferase (rxn00239_c0), EC 2.7.4.8
   H+ + ATP + GMP ⇌ ADP + GDP  (cytosol)
   Genes: EABAIN_10615

2. N6-(1,2-dicarboxyethyl)AMP AMP-lyase (fumarate-forming) (rxn00800_c0), EC 4.3.2.2
   Adenylosuccinate ⇌ AMP + Fumarate  (cytosol)
   Genes: EABAIN_08855

3. 1-(5'-Phosphoribosyl)-5-amino-4-(N-succinocarboxamide)-imidazole AMP-lyase (rxn03136_c0), EC 4.3.2.2
   SAICAR ⇌ H+ + Fumarate + AICAR  (cytosol)
   Genes: EABAIN_08855

4. ATP:(d)GMP phosphotransferase (rxn01509_c0), EC 2.7.4.8
   H+ + ATP + dGMP ⇌ ADP + dGDP  (cytosol)
   Genes: EABAIN_10615

Genes: EABAIN_10615, EABAIN_08855